Glycolysis / Gluconeogenesis in an organism or community that the file does not name
Subsystem of Bacillota (hariszaf/metabolic_toy_model), a genome-scale metabolic model of an organism or community that the file does not name. It holds 19 reactions and 34 genes.
The model file names no subsystems; reactions are grouped by the subsystem or pathway that their identifiers have in BiGG, VMH, KEGG or MetaCyc, so a group may be only a fragment of its pathway.

1. ATP:oxaloacetate carboxy-lyase (transphosphorylating;phosphoenolpyruvate-forming), EC 4.1.1.49
   ATP + Oxaloacetate -> ADP + CO2 + Phosphoenolpyruvate  (cytosol)
   Genes: ENSB:Fcyk8K_a8DQb5on

2. 2-phospho-D-glycerate hydro-lyase (phosphoenolpyruvate-forming), EC 4.2.1.11
   2-Phospho-D-glycerate <-> H2O + Phosphoenolpyruvate  (cytosol)
   Genes: ENSB:N4WPmwyK0nZbja7

3. Salicin 6-phosphate glucohydrolase, EC 3.2.1.86
   H2O + Salicin-6P -> beta-D-Glucose 6-phosphate + Saligenin  (cytosol)
   Genes: ENSB:ubjNLYpJEJdPbiT or ENSB:bPSIUtfFlyNdr84 or ENSB:k8DyhKlC8zL_JFn or ENSB:nKVjdAqPDjnJLbV

4. beta-D-Glucose 6-phosphate ketol-isomerase, EC 5.3.1.9
   beta-D-Glucose 6-phosphate <-> D-fructose-6-phosphate  (cytosol)
   Genes: ENSB:Qjo2LkPiR3fae4k

5. (S)-Lactate:NAD+ oxidoreductase, EC 1.1.1.27
   NAD + L-Lactate <-> NADH + Pyruvate + H+  (cytosol)
   Genes: ENSB:jhbg6Mpo5v6RuSx

6. ATP:pyruvate 2-O-phosphotransferase, EC 2.7.1.40
   ATP + Pyruvate -> ADP + Phosphoenolpyruvate + H+  (cytosol)
   Genes: ENSB:mUdmy117CF-HkMa

7. pyruvate:thiamin diphosphate acetaldehydetransferase (decarboxylating), EC 1.2.4.1, 2.2.1.6, 4.1.1.1
   Pyruvate + TPP + H+ -> CO2 + 2-Hydroxyethyl-ThPP  (cytosol)
   Genes: (ENSB:COfqItR-rhRWiQs and ENSB:fsNf6Y2Wso8UC-o) or (ENSB:6tnizMadLkMbZDH and ENSB:FATxgEs4lVwpkin)

8. 2-(alpha-Hydroxyethyl)thiamine diphosphate:lipoamide, EC 1.2.4.1
   Lipoamide + 2-Hydroxyethyl-ThPP <-> TPP + S-Acetyldihydrolipoamide  (cytosol)
   Genes: ENSB:6tnizMadLkMbZDH and ENSB:FATxgEs4lVwpkin

9. acetyl-CoA:enzyme N6-(dihydrolipoyl)lysine S-acetyltransferase, EC 2.3.1.12
   Acetyl-CoA + Dihydrolipoamide <-> CoA + S-Acetyldihydrolipoamide  (cytosol)
   Genes: ENSB:0Qd2woJ1jFaKnmB

10. Arbutin 6-phosphate glucohydrolase, EC 3.2.1.86
   H2O + Arbutin-6P -> Quinol + beta-D-Glucose 6-phosphate  (cytosol)
   Genes: ENSB:ubjNLYpJEJdPbiT or ENSB:bPSIUtfFlyNdr84 or ENSB:k8DyhKlC8zL_JFn or ENSB:nKVjdAqPDjnJLbV

11. 2-Phospho-D-glycerate 2,3-phosphomutase, EC 5.4.2.1, 5.4.2.11, 5.4.2.12
   2-Phospho-D-glycerate <-> 3-Phosphoglycerate  (cytosol)
   Genes: ENSB:Xc-ikNsxp4WZdnT

12. ATP:3-phospho-D-glycerate 1-phosphotransferase, EC 2.7.2.3
   ATP + 3-Phosphoglycerate <-> ADP + 1,3-Bisphospho-D-glycerate  (cytosol)
   Genes: ENSB:IBirwAaBLGNmr-K

13. D-Glyceraldehyde-3-phosphate:NAD+ oxidoreductase(phosphorylating), EC 1.2.1.12, 1.2.1.59
   NAD + Phosphate + Glyceraldehyde3-phosphate <-> NADH + H+ + 1,3-Bisphospho-D-glycerate  (cytosol)
   Genes: ENSB:hiRJIyEM5VLyAF7

14. D-Glyceraldehyde-3-phosphate:NADP+ oxidoreductase(phosphorylating), EC 1.2.1.13, 1.2.1.59
   NADPH + H+ + 1,3-Bisphospho-D-glycerate -> NADP + Phosphate + Glyceraldehyde3-phosphate  (cytosol)
   Genes: ENSB:I46EC9kYv-TY_jK

15. D-glyceraldehyde-3-phosphate aldose-ketose-isomerase, EC 5.3.1.1
   Glyceraldehyde3-phosphate <-> Glycerone-phosphate  (cytosol)
   Genes: ENSB:SlaOvKdxzlcyZLK

16. Ethanol:NAD+ oxidoreductase, EC 1.1.1.1, 1.1.1.71
   NAD + Ethanol <-> NADH + H+ + Acetaldehyde  (cytosol)
   Genes: ENSB:Lux7kdMgKOr8Nuw or ENSB:E-0IVX8TGHDLA5e or ENSB:qP7iB8_zyKyn6Lt or ENSB:GO4qlfNY0GZDkqy or ENSB:udb0nr9g3ujxG0O

17. Acetaldehyde:NAD+ oxidoreductase, EC 1.2.1.3, 1.2.1.5
   H2O + NAD + Acetaldehyde -> NADH + Acetate + 2 H+  (cytosol)
   Genes: ENSB:bD-ymTQKvsN4fOB or ENSB:ATKCemUvQe6-sWc or ENSB:2Wwr-BGLV8xUkXV or ENSB:3jFvRZqIcZ75T1N or ENSB:HDy87D09KiYv481 or ENSB:En_LK_LSWL6JpqB

18. Acetate:CoA ligase (AMP-forming), EC 6.2.1.1
   ATP + CoA + Acetate -> PPi + AMP + Acetyl-CoA + H+  (cytosol)
   Genes: ENSB:tYxCuLgVvGcan2v or ENSB:jFexnAglfiVVKXB

19. alpha-D-Glucose 1-phosphate 1,6-phosphomutase, EC 5.4.2.2, 5.4.2.5
   Glucose-1-phosphate <-> D-glucose-6-phosphate  (cytosol)
   Genes: ENSB:2aOrIJCErnS8jvh or ENSB:cHMt_1PpkNnBW5F